Pyrimidine metabolism in Corynebacterium striatum
Subsystem of 43770.575 (emmamglass/Bacterial_Pathogens_GENRE_Database), a genome-scale metabolic model of Corynebacterium striatum. It holds 65 reactions and 78 genes.
The model file names no subsystems; reactions are grouped by the subsystem or pathway that their identifiers have in BiGG, VMH, KEGG or MetaCyc, so a group may be only a fragment of its pathway.
Identifiers like cstr:CBE89_12570 are KEGG genes, often of other species, which seem to stand in for this genome's matching genes.

reaction | equation | compartment | EC | gene rule | PMID
rxn05818_c: Deoxycytidine Triphosphate:Dna Deoxynucleotidyltransferase (Dna-Directed) | PPi -> dCTP | cytosol | 2.7.7.7 | cstr:CBE89_12570 or cstr:CBE89_01115 or cstr:CBE89_05205 or sti:Sthe_0940 or cstr:CBE89_07840 or saf:SULAZ_1171 or cstr:CBE89_04115 or cstr:CBE89_12900 or cstr:CBE89_05255 or pgv:SL003B_2510 or cau:Caur_1621 or bba:Bd0384 or cstr:CBE89_12875 or cstr:CBE89_06720 or sphd:HY78_02190 or mesp:C1M53_11155 or cjk:jk0693 or aper:A0U91_08715 or hoh:Hoch_0904 or gms:SOIL9_52040 or cstr:CBE89_08005 or cua:CU7111_0024 or gen:GM3709_1375 | -
rxn01705_c: dCTP:cytidine 5'-phosphotransferase | Cytidine + dCTP <-> CMP + H+ + dCDP | cytosol | 2.7.1.48 | bfa:Bfae_21220 | -
rxn30430_c: 2'-Deoxycytidine diphosphate:oxidized-thioredoxin 2'-oxidoreductase | CDP + trdrd <-> dCDP + H2O + trdox | cytosol | 1.17.4.1 | cstr:CBE89_03890 or cstr:CBE89_03895 or cstr:CBE89_03350 or pml:ATP_00187 or cstr:CBE89_03340 or pzi:CWO85_01355 or mkr:MKOR_38700 | -
rxn01674_c: dCTP:uridine 5'-phosphotransferase | Uridine + dCTP <-> H+ + UMP + dCDP | cytosol | 2.7.1.48 | bfa:Bfae_21220 | -
rxn00715_c: ITP:uridine 5'-phosphotransferase | ITP + Uridine <-> IDP + UMP + H+ | cytosol | 2.7.1.48 | bfa:Bfae_21220 | -
rxn00707_c: ITP:cytidine 5'-phosphotransferase | ITP + Cytidine <-> CMP + H+ + IDP | cytosol | 2.7.1.48 | bfa:Bfae_21220 | -
rxn01679_c: dUTP:uridine 5'-phosphotransferase | dUTP + Uridine <-> H+ + UMP + dUDP | cytosol | 2.7.1.48 | bfa:Bfae_21220 | -
rxn01370_c: dGTP:uridine 5'-phosphotransferase | dGTP + Uridine <-> H+ + UMP + dGDP | cytosol | 2.7.1.48 | bfa:Bfae_21220 | -
rxn38833_c: GTP:uridine 5'-phosphotransferase | GTP + Uridine <-> GDP + H+ + UMP | cytosol | 2.7.1.48 | bfa:Bfae_21220 | -
rxn00712_c: UTP:uridine 5'-phosphotransferase | UTP + Uridine <-> UDP + H+ + UMP | cytosol | 2.7.1.48 | bfa:Bfae_21220 | -
rxn01516_c: dTTP:uridine 5'-phosphotransferase | Uridine + TTP <-> H+ + UMP + dTDP | cytosol | 2.7.1.48 | bfa:Bfae_21220 | -
rxn38831_c: ATP:uridine 5'-phosphotransferase | ATP + Uridine <-> ADP + H+ + UMP | cytosol | 2.7.1.48 | bfa:Bfae_21220 | -
rxn01129_c: dATP:uridine 5'-phosphotransferase | dATP + Uridine <-> H+ + UMP + dADP | cytosol | 2.7.1.48 | bfa:Bfae_21220 | -
rxn32095_c: Ump Kinase | ATP + H+ + UMP <-> ADP + UDP | cytosol | 2.7.4.14, 2.7.4.22, 2.7.4.4 | cstr:CBE89_06965 or cstr:CBE89_05630 | -
rxn31059_c: Rxnqt-4150 | H2O + UMP -> Phosphate + Uridine | cytosol | 3.1.3.5 | mlv:CVS47_03012 or ibu:IB211_02953c or tum:CBW65_15155 or bana:BARAN1_0251 | -
rxn01128_c: dATP:cytidine 5'-phosphotransferase | dATP + Cytidine <-> CMP + H+ + dADP | cytosol | 2.7.1.48 | bfa:Bfae_21220 | -
rxn33672_c: Thymidylate Kinase | dTMP + ATP + H+ <-> dTDP + ADP | cytosol | 2.7.4.12, 2.7.4.13, 2.7.4.9 | cstr:CBE89_10175 | -
rxn01515_c: dTTP:cytidine 5'-phosphotransferase | TTP + Cytidine <-> CMP + H+ + dTDP | cytosol | 2.7.1.48 | bfa:Bfae_21220 | -
rxn32898_c: Dtdp Phosphotransferase | ATP + dTDP <-> ADP + TTP | cytosol | 2.7.4.6 | cstr:CBE89_03990 | -
rxn01510_c: dGTP:cytidine 5'-phosphotransferase | dGTP + Cytidine <-> CMP + H+ + dGDP | cytosol | 2.7.1.48 | bfa:Bfae_21220 | -
rxn30447_c: ATP:dUMP phosphotransferase | dUMP + ATP + H+ <-> dUDP + ADP | cytosol | 2.7.4.4, 2.7.4.9 | cstr:CBE89_10175 | -
rxn30431_c: 2'-Deoxyuridine 5'-diphosphate:oxidized-thioredoxin | UDP + trdrd <-> H2O + dUDP + trdox | cytosol | 1.17.4.1 | cstr:CBE89_03890 or cstr:CBE89_03895 or cstr:CBE89_03350 or pml:ATP_00187 or cstr:CBE89_03340 or pzi:CWO85_01355 or mkr:MKOR_38700 | -
rxn01706_c: dUTP:cytidine 5'-phosphotransferase | dUTP + Cytidine <-> CMP + H+ + dUDP | cytosol | 2.7.1.48 | bfa:Bfae_21220 | -
rxn33340_c: Dudp Phosphotransferase | ATP + dUDP <-> ADP + dUTP | cytosol | 2.7.4.6 | cstr:CBE89_03990 | -
rxn32257_c: Dutp Pyrophosphatase | H2O + dUTP -> PPi + 2 H+ + dUMP | cytosol | 3.6.1.19, 3.6.1.23 | cstr:CBE89_06325 or cstr:CBE89_09050 or cst:CLOST_0588 or cstr:CBE89_03420 | -
rxn29956_c: 5'-Nucleotidase (Dump) | H2O + dUMP -> Deoxyuridine + Phosphate | cytosol | 3.1.3.5 | mlv:CVS47_03012 or ibu:IB211_02953c or tum:CBW65_15155 or bana:BARAN1_0251 | -
rxn01799_c: deoxyuridine:orthophosphate 2-deoxy-D-ribosyltransferase | Phosphate + Deoxyuridine <-> Uracil + deoxyribose-1-phosphate | cytosol | 2.4.2.1, 2.4.2.23, 2.4.2.3 | csp:WM42_2193 | -
rxn29942_c: UMP diphosphorylase | Uracil + PRPP -> PPi + H+ + UMP | cytosol | 2.4.2.9 | cstr:CBE89_10890 or cstr:CBE89_07635 | -
rxn32556_c: 5,10-Methylenetetrahydrofolate:dUMP C-methyltransferase | 5-10-Methylenetetrahydrofolate + dUMP -> dTMP + Dihydrofolate | cytosol | 2.1.1.45 | csp:WM42_0571 | -
rxn29955_c: 5'-nucleotidase (dTMP) | H2O + dTMP -> Thymidine + Phosphate | cytosol | 3.1.3.35, 3.1.3.5 | mlv:CVS47_03012 or ibu:IB211_02953c or tum:CBW65_15155 or bana:BARAN1_0251 | -
rxn04464_c: 5,10-Methylenetetrahydrofolate,Nadph:Dump C-Methyltransferase | 5-10-Methylenetetrahydrofolate + dUMP + FADH2 <-> FAD + Tetrahydrofolate + dTMP | cytosol | 2.1.1.148 | cstr:CBE89_05835 | -
rxn32567_c: Dctp Deaminase | H2O + H+ + dCTP <-> NH3 + dUTP | cytosol | 3.5.4.13 | cstr:CBE89_02260 | -
rxn32758_c: Thioredoxin Reductase (Nadph) | trdox + NADPH + H+ <-> trdrd + NADP | cytosol | 1.6.4.5, 1.8.1.9 | rop:ROP_71870 or tfa:BW733_11380 or cstr:CBE89_01175 or eol:Emtol_0224 or tpr:Tpau_2496 or alm:AO498_04735 or nad:NCTC11293_04798 | -
rxn32308_c: Dcdp Phosphotransferase | ATP + dCDP <-> ADP + dCTP | cytosol | 2.7.4.6 | cstr:CBE89_03990 | -
rxn28376_c: Cytidylate Kinase | dCMP + ATP + H+ <-> ADP + dCDP | cytosol | 2.7.4.14, 2.7.4.25 | cstr:CBE89_06965 | -
rxn05819_c: Deoxythymidine Triphosphate:Dna Deoxynucleotidyltransferase (Dna-Directed) | PPi -> TTP | cytosol | 2.7.7.7 | cstr:CBE89_12570 or cstr:CBE89_01115 or cstr:CBE89_05205 or sti:Sthe_0940 or cstr:CBE89_07840 or saf:SULAZ_1171 or cstr:CBE89_04115 or cstr:CBE89_12900 or cstr:CBE89_05255 or pgv:SL003B_2510 or cau:Caur_1621 or bba:Bd0384 or cstr:CBE89_12875 or cstr:CBE89_06720 or sphd:HY78_02190 or mesp:C1M53_11155 or cjk:jk0693 or aper:A0U91_08715 or hoh:Hoch_0904 or gms:SOIL9_52040 or cstr:CBE89_08005 or cua:CU7111_0024 or gen:GM3709_1375 | -
rxn15049_c: Cytidine-5'-Monophosphate Phosphoribohydrolase | H2O + CMP <-> Cytosine + alpha-D-Ribose 5-phosphate | cytosol | 3.2.2.10 | sgl:SG1951 | -
rxn00717_c: Cytosine aminohydrolase | H2O + H+ + Cytosine -> NH3 + Uracil | cytosol | 3.5.4.1 | sfa:Sfla_2548 | -
rxn05843_c: Polyribonucleotide:Phosphate Uridylyltransferase | Phosphate -> UDP | cytosol | 2.7.7.8 | cstr:CBE89_05820 or wba:UR17_C0001G0217 | -
rxn05845_c: Polyribonucleotide:Phosphate Cytidylyltransferase | Phosphate -> CDP | cytosol | 2.7.7.8 | cstr:CBE89_05820 or wba:UR17_C0001G0217 | -
rxn32981_c: ATP:CDP phosphotransferase | ATP + CDP <-> ADP + CTP | cytosol | 2.7.4.6 | cstr:CBE89_03990 | -
rxn00407_c: CTP aminohydrolase | H2O + CTP + H+ <-> NH3 + UTP | cytosol | 3.5.4.13 | cstr:CBE89_02260 | -
rxn00368_c: UTP:cytidine 5'-phosphotransferase | UTP + Cytidine <-> UDP + CMP + H+ | cytosol | 2.7.1.48 | bfa:Bfae_21220 | -
rxn33550_c: ATP:UDP phosphotransferase | ATP + UDP <-> ADP + UTP | cytosol | 2.7.4.6 | cstr:CBE89_03990 | -
rxn33242_c: CTP synthase | H2O + ATP + L-Glutamine + UTP -> ADP + Phosphate + L-Glutamate + CTP + 2 H+ | cytosol | 6.3.4.2 | csp:WM42_2231 | -
rxn32058_c: Utp:Ammonia Ligase (Adp-Forming) | ATP + NH3 + UTP -> ADP + Phosphate + CTP + 2 H+ | cytosol | 6.3.4.2 | csp:WM42_2231 | -
rxn27766_c: Cytidylate Kinase | ATP + CMP + H+ <-> ADP + CDP | cytosol | 2.7.4.14, 2.7.4.25 | cstr:CBE89_06965 | -
rxn00107_c: Atp:2'-Deoxy-5-Hydroxymethylcytidine-5'-Diphosphate Phosphotransferase | 2'-Deoxy-5-hydroxymethylcytidine-5'-diphosphate + ATP <-> 2'-Deoxy-5-hydroxymethylcytidine-5'-triphosphate + ADP | cytosol | 2.7.4.6 | cstr:CBE89_03990 | -
rxn38060_c: CARBPSYN-RXN | H2O + 2 ATP + L-Glutamine + H2CO3 -> Carbamoylphosphate + 2 ADP + Phosphate + L-Glutamate + 2 H+ | cytosol | 6.3.5.5 | cstr:CBE89_07615 or ctc:CTC_01706 or cstr:CBE89_07620 or haxi:HAALTHF_04080n | -
rxn35448_c: ASPCARBTRANS-RXN | L-Aspartate + Carbamoylphosphate -> N-Carbamoyl-L-aspartate + Phosphate + H+ | cytosol | 2.1.3.2 | cstr:CBE89_07630 | -
rxn35449_c: Dihydroorotase | H+ + N-Carbamoyl-L-aspartate <-> H2O + S-Dihydroorotate | cytosol | 3.5.2.3 | cstr:CBE89_07625 | -
rxn31423_c: (S)-dihydroorotate:quinone oxidoreductase | S-Dihydroorotate + Chinone <-> Orotate + Quinol | cytosol | 1.3.5.2 | cstr:CBE89_07275 | -
rxn38243_c: OPRT | PPi + H+ + Orotidylic acid <-> PRPP + Orotate | cytosol | 2.4.2.10 | cstr:CBE89_02450 | -
rxn05848_c: UTP:RNA uridylyltransferase | PPi -> UTP | cytosol | 2.7.7.48, 2.7.7.52, 2.7.7.6 | cstr:CBE89_07595 or cstr:CBE89_11770 or cstr:CBE89_11775 or csp:WM42_0921 | -
rxn05847_c: Ctp:Rna Cytidylyltransferase (Dna-Directed) | PPi -> CTP | cytosol | 2.7.7.48, 2.7.7.6 | cstr:CBE89_07595 or cstr:CBE89_11770 or cstr:CBE89_11775 or csp:WM42_0921 | -
rxn33392_c: Beta-ureidopropionase | 3-Ureidopropanoate + H2O + 2 H+ -> CO2 + NH3 + beta-Alanine | cytosol | 3.5.1.6 | cstr:CBE89_10430 | -
rxn15490_c: 3-Ureidoisobutyrate amidohydrolase | 3-Ureidoisobutyrate + H2O + 2 H+ -> CO2 + NH3 + L-3-Amino-isobutyrate | cytosol | 3.5.1.6 | cstr:CBE89_10430 | -
rxn16149_c: 3-Hydroxypropionate:Nadp+ Oxidoreductase | Hydracrylic acid + NADP <-> NADPH + H+ + 3-Oxopropanoate | cytosol | 1.1.1.-, 1.1.1.298 | sini:GT972_09050 | -
rxn01025_c: 5-Methylcytosine aminohydrolase | 5-Methylcytosine + H2O + H+ <-> Thymine + NH3 | cytosol | 3.5.4.1 | sfa:Sfla_2548 | -
rxn29952_c: 5'-Nucleotidase (Dcmp) | H2O + dCMP -> Deoxycytidine + Phosphate | cytosol | 3.1.3.-, 3.1.3.5 | mlv:CVS47_03012 or ibu:IB211_02953c or tum:CBW65_15155 or bana:BARAN1_0251 | -
rxn32982_c: Cytidine-5'-Monophosphate Phosphohydrolase | H2O + CMP -> Phosphate + Cytidine | cytosol | 3.1.3.5, 3.1.3.91 | mlv:CVS47_03012 or ibu:IB211_02953c or tum:CBW65_15155 or bana:BARAN1_0251 | -
rxn00365_c: ATP:cytidine 5'-phosphotransferase | ATP + Cytidine <-> ADP + CMP + H+ | cytosol | 2.7.1.-, 2.7.1.213, 2.7.1.48 | bfa:Bfae_21220 | -
rxn00369_c: GTP:cytidine 5'-phosphotransferase | GTP + Cytidine <-> GDP + CMP + H+ | cytosol | 2.7.1.-, 2.7.1.48 | bfa:Bfae_21220 | -
rxn38244_c: ODCase | Orotidylic acid + H+ -> CO2 + UMP | cytosol | 4.1.1.23 | cstr:CBE89_07610 | -
rxn00714_c: P1,P4-Bis(5'-Uridyl)-Tetraphosphate Uridylohydrolase | UppppU + H2O -> UTP + H+ + UMP | cytosol | 3.6.1.17 | tth:TT_C1859 or rch:RUM_04020 | -